Cardiolipin Biosynthesis CL(12:0/14:0/14:0/30:0) (SMP0005336, PW006134)

Organism: Saccharomyces cerevisiae
Category: Metabolite Pathway / Metabolic

Steps
1. Hydrogen Ion + Glycerone phosphate + NADPH => NADP + Glycerol 3-phosphate
2. (2E)-Hexadecenoyl-CoA + Glycerol 3-phosphate => Coenzyme A + 1-palmitoylglycerol 3-phosphate; catalysed by Glycerol-3-phosphate O-acyltransferase (GPT2, SCT1)
3. Palmityl-CoA + 1-palmitoylglycerol 3-phosphate => Coenzyme A + PA(12:0/14:0); catalysed by oleoyl-CoA: lysophosphatidate acyltransferase (LOA1, ALE1, TGL4, SLC1, TGL5)
4. Transport: PA(12:0/14:0) [Mitochondrial Outer Membrane] => PA(12:0/14:0) [Inner Membrane]; transporter: Ups1/Mdm35p heterodimer (UPS1, MDM35)
5. Transport: PA(12:0/14:0) [Endoplasmic Reticulum] => PA(12:0/14:0) [Mitochondrial Outer Membrane]; transporter: ERMES COMPLEX (MMM1, MDM12, MDM10, MDM34)
6. Cytidine triphosphate + Hydrogen Ion + PA(12:0/14:0) => CDP-DG(12:0/14:0) + Pyrophosphate; catalysed by Phosphatidate cytidylyltransferase (CDS1, TAM41); EC 2.7.7.41
7. CDP-DG(12:0/14:0) + Glycerol 3-phosphate => Cytidine monophosphate + PGP(16:0/16:0) + Hydrogen Ion; catalysed by CDP-diacylglycerol--glycerol-3-phosphate 3-phosphatidyltransferase (PGS1); EC 2.7.8.5
8. Water + PGP(16:0/16:0) => PG(16:0/16:0) + Phosphate; catalysed by Phosphatidylglycerophosphatase GEP4, mitochondrial (GEP4); EC 3.1.3.27
9. PG(16:0/16:0) + CDP-DG(14:0/30:0) => Cytidine monophosphate + CL(12:0/14:0/14:0/30:0) + Hydrogen Ion; catalysed by Cardiolipin synthase (CMP-forming) (CRD1); EC 2.7.8.41
10. CL(12:0/14:0/14:0/30:0) => CL(12:0/14:0/14:0/30:0) (the change is not specified)
11. CL(12:0/14:0/14:0/30:0) => 1-MLCL(0:0/12:0/14:0/14:0); catalysed by lipase Cldp1 (CENPK1137D_3078)
12. 1-MLCL(0:0/12:0/14:0/14:0) => 2-MLCL(12:0/14:0/14:0/0:0)
13. 2-MLCL(12:0/14:0/14:0/0:0) => 2-MLCL(12:0/14:0/14:0/0:0) (the change is not specified)
14. 2-MLCL(12:0/14:0/14:0/0:0) => CL(12:0/14:0/14:0/30:0); catalysed by transacylase Taz1p (CENPK1137D_1833)

Proteins
Glycerol-3-phosphate O-acyltransferase 2 (GPT2, P36148); Glycerol-3-phosphate O-acyltransferase 1 (SCT1, P32784); acyl-CoA:lyso-phospholipid acyltransferase (ALE1, Q08548); Probable 1-acyl-sn-glycerol-3-phosphate acyltransferase (SLC1, P33333); Lipase 4 (TGL4, P36165); Lysophosphatidic acid:oleoyl-CoA acyltransferase 1 (LOA1, Q06508); Lipase 5 (TGL5, Q12043); CDP-diacylglycerol--glycerol-3-phosphate 3-phosphatidyltransferase (PGS1, P25578); Phosphatidate cytidylyltransferase, mitochondrial (TAM41, P53230); Phosphatidylglycerophosphatase GEP4, mitochondrial (GEP4, P38812); Protein UPS1, mitochondrial (UPS1, Q05776); Mitochondrial distribution and morphology protein 34 (MDM34, P53083); Phosphatidate cytidylyltransferase (CDS1, P38221); Mitochondrial distribution and morphology protein 35 (MDM35, O60200); Maintenance of mitochondrial morphology protein 1 (MMM1, P41800); Mitochondrial distribution and morphology protein 10 (MDM10, P18409); Mitochondrial distribution and morphology protein 12 (MDM12, Q92328); Cardiolipin synthase (CMP-forming) (CRD1, Q07560); lipase Cldp1 (CENPK1137D_3078, N1P9W4); transacylase Taz1p (CENPK1137D_1833, N1NWI7)

Metabolites
(2E)-Hexadecenoyl-CoA; 1-MLCL(0:0/12:0/14:0/14:0); 1-palmitoylglycerol 3-phosphate; 2-MLCL(12:0/14:0/14:0/0:0); CDP-DG(12:0/14:0); CDP-DG(14:0/30:0); CL(12:0/14:0/14:0/30:0); Coenzyme A; Cytidine monophosphate; Cytidine triphosphate; Glycerol 3-phosphate; Glycerone phosphate; Hydrogen Ion; NADP; NADPH; PA(12:0/14:0); PG(16:0/16:0); PGP(16:0/16:0); Palmityl-CoA; Phosphate; Pyrophosphate; Water

Description
The biosynthesis of cardiolipin (CL) begins in the endoplasmic reticulum. Glycerone phosphate interacts with an NADPH resulting in the release of NADP and glycerol 3-phosphate. Glycerol 3-phosphate reacts with glycerol-3-phosphate O-acyltransferase resulting in the release of 1-acyl-sn-glycerol 3-phosphate (lysophosphatidic acid or LysoPA). The resulting compound reacts with an acyl-CoA via lysophosphatidate acyltransferase, resulting in the release of a phosphatidic acid (PA or 1,2-diacyl-sn-glycerol 3-phosphate). Phosphatidic acid is transported to the mitochondrial outer membrane. Once in, it gets transported into the mitochondrial inner membrane. The phosphatidic acid reacts with cytidine triphosphate through a phosphatidate cytidyltransferase resulting in the release of a CDP-diacylglycerol (CDP-DG). The resulting compound reacts with a glycerol 3-phosphate through a CDP-diacylglycerol-glycerol-3-phosphate 3-phosphatidyltransferase resulting in the release of cytidine monophosphate and phosphatidylglycerophosphate (PGP). PGP reacts with phosphatidylglycerophosphatase GEP4 resulting in the release of phosphatidylglycerol (PG). PG reacts with a CDP-DG through a cardiolipin synthase resulting in the release of CL and cytidine monophosphate. Cardiolipin remodelling begins with the removal of an acyl chain to form 1-monolysocardiolipin (1-MLCL) via the lipase Cld1p. This is followed by the enzyme Taz1p transferring an acyl chain from a phospholipid (e.g. phosphatidylcholine) to reform cardiolipin.

References
PMID 8196651, PMID 7961476, PMID 15210723, PMID 7476212, PMID 8789261, PMID 9169874, PMID 11544256, PMID 8196765, PMID 24374639, PMID 7608137, PMID 1332308, PMID 8972579, PMID 8203164